Reactions with no subsystem in Citrobacter freundii UCI 32 (part 1 of 3)
Subsystem of Citrobacter_freundii_UCI_32_SEED_model (linsalrob/Genotype-Phenotype-Modeling), a genome-scale metabolic model of Citrobacter freundii UCI 32. It holds 452 reactions and 294 genes.

1. aminopeptidase (rxn12636_c0)
   H+ + H2O + met-L-ala-L <=> L-Methionine + L-Alanine  (cytosol_0)
   Genes: kb|g.212103.CDS.3177 or kb|g.212103.CDS.103 or kb|g.212103.CDS.240 or kb|g.212103.CDS.291 or kb|g.212103.CDS.1560 or (kb|g.212103.CDS.2953 or kb|g.212103.CDS.1476 or kb|g.212103.CDS.3178 or kb|g.212103.CDS.3352) or kb|g.212103.CDS.3178

2. aminopeptidase (rxn12644_c0)
   H2O + ala-L-Thr-L <=> L-Threonine + L-Alanine  (cytosol_0)
   Genes: kb|g.212103.CDS.3177 or kb|g.212103.CDS.291 or (kb|g.212103.CDS.2953 or kb|g.212103.CDS.1476 or kb|g.212103.CDS.3178 or kb|g.212103.CDS.3352) or kb|g.212103.CDS.1560 or kb|g.212103.CDS.3178 or kb|g.212103.CDS.103 or kb|g.212103.CDS.240

3. aminopeptidase (rxn12640_c0)
   H2O + ala-L-glu-L <=> L-Glutamate + L-Alanine  (cytosol_0)
   Genes: kb|g.212103.CDS.3177 or kb|g.212103.CDS.291 or (kb|g.212103.CDS.2953 or kb|g.212103.CDS.1476 or kb|g.212103.CDS.3178 or kb|g.212103.CDS.3352) or kb|g.212103.CDS.1560 or kb|g.212103.CDS.3178 or kb|g.212103.CDS.103 or kb|g.212103.CDS.240

4. (5-Glutamyl)-peptide:amino-acid 5-glutamyltransferase (rxn02792_c0), EC 2.3.2.2
   L-3-Cyanoalanine + H+ + L-Glutamate => gamma-Glutamyl-3-aminopropiononitrile + H2O + CO2  (cytosol_0)
   Genes: kb|g.212103.CDS.4298

5. aminopeptidase (rxn12634_c0)
   H2O + gly-glu-L <=> L-Glutamate + Glycine  (cytosol_0)
   Genes: kb|g.212103.CDS.3177 or kb|g.212103.CDS.291 or (kb|g.212103.CDS.2953 or kb|g.212103.CDS.1476 or kb|g.212103.CDS.3178 or kb|g.212103.CDS.3352) or kb|g.212103.CDS.1560 or kb|g.212103.CDS.3178 or kb|g.212103.CDS.103 or kb|g.212103.CDS.240

6. Hydrogenobyrinate  <=> Hydrogenobyrinate a,c diamide (rxn11544_c0)
   2 ATP + H2O + Hydrogenobyrinate + 2 L-Glutamine <=> Hydrogenobyrinate diamide + PPi + 2 L-Glutamate + 2 ADP  (cytosol_0)
   Genes: kb|g.212103.CDS.2894

7. 4-Hydroxy-L-glutamate:2-oxoglutarate aminotransferase (rxn02339_c0), EC 2.6.1.23
   4-Hydroxy-L-glutamate + 2-Oxoglutarate <=> 4-Hydroxy-2-oxoglutarate + L-Glutamate  (cytosol_0)
   Genes: kb|g.212103.CDS.140 or kb|g.212103.CDS.405 or kb|g.212103.CDS.1221 or kb|g.212103.CDS.39 or kb|g.212103.CDS.2525 or kb|g.212103.CDS.15 or kb|g.212103.CDS.3275 or kb|g.212103.CDS.3523 or kb|g.212103.CDS.2679

8. 10-Formyltetrahydrofolate:L-glutamate ligase (ADP-forming) (rxn01210_c0), EC 6.3.2.17
   10-Formyltetrahydrofolate + ATP + L-Glutamate => H+ + Phosphate + ADP + 10-Formyl-THF-L-glutamate  (cytosol_0)
   Genes: kb|g.212103.CDS.3195 and kb|g.212103.CDS.3195

9. GramNegativeBiomass auto biomass (biomass0)
   0.010648 Dianteisoheptadecanoylphosphatidylglycerol + 0.00309647 FAD + 0.00309647 2-Demethylmenaquinone 8 + 0.241799 L-Isoleucine + 0.50987 Glycine + 0.010648 Diisoheptadecanoylphosphatidylethanolamine + 0.00309647 NADP + 0.427934 L-Alanine + Protein biosynthesis + 0.0761465 L-Cysteine + 0.010648 Diisoheptadecanoylphosphatidylglycerol + 0.00309647 Zn2+ + 0.0250106 core oligosaccharide lipid A + 35.5403 H2O + 0.127801 L-Methionine + 0.154519 L-Phenylalanine + 0.0167076 dGTP + 0.0250106 Peptidoglycan polymer (n subunits) + 0.120677 L-Tyrosine + 0.00309647 CoA + 0.010648 Dianteisoheptadecanoylphosphatidylethanolamine + 0.00309647 Siroheme + 0.135407 GTP + 0.00309647 Cl- + 0.00309647 5-Methyltetrahydrofolate + 0.184355 L-Proline + 0.0908319 UTP + 0.00309647 Tetrahydrofolate + 0.00309647 Cu2+ + 0.352233 L-Valine + 0.010648 Stearoylcardiolipin (B. subtilis) + 0.00309647 10-Formyltetrahydrofolate + 0.375389 L-Leucine + 0.00309647 Spermidine + 0.00309647 Mn2+ + 0.00309647 Mg + 0.200831 L-Aspartate + 0.211073 L-Threonine + 0.285438 L-Lysine + 0.00309647 Putrescine + 0.00309647 Sulfate + 0.010648 Phosphatidylglycerol dioctadecanoyl + 0.010648 Isoheptadecanoylcardiolipin (B. subtilis) + 0.0792636 L-Histidine + 0.0472019 L-Tryptophan + RNA transcription + 0.00309647 TPP + 0.200831 L-Asparagine + 0.0250106 Bactoprenyl diphosphate + 0.179456 L-Serine + 0.219088 L-Glutamine + DNA replication + 0.00309647 Riboflavin + 0.00309647 Ca2+ + 0.0167076 dCTP + 0.00309647 Fe2+ + 0.010648 Anteisoheptadecanoylcardiolipin (B. subtilis) + 0.00309647 GSH + 0.00309647 Pyridoxal phosphate + 0.00309647 NAD + 0.00309647 Calomide + 0.00309647 Menaquinone 8 + 0.015333 TTP + 0.00309647 Co2+ + 0.00309647 K+ + 0.015333 dATP + 0.00309647 Ubiquinone-8 + 40.1102 ATP + 0.00309647 fe3 + 0.00309647 ACP + 0.00309647 S-Adenosyl-L-methionine + 0.0841036 CTP + 0.010648 phosphatidylethanolamine dioctadecanoyl + 0.246697 L-Arginine + 0.00309647 Heme + 0.219088 L-Glutamate => 40 ADP + 0.0250106 Peptidoglycan polymer (n-1 subunits) + 0.00309647 Dimethylbenzimidazole + 40 H+ + 0.00309647 Cobinamide + 0.00309647 apo-ACP + Biomass + 0.484599 PPi + 39.9969 Phosphate  (cytosol_0)

10. Peptidoglycan subunit synthesis (rxn10199_c0)
   Peptidoglycan polymer (n-1 subunits) + Undecaprenyl-diphospho-N-acetylmuramoyl--N-acetylglucosamine-L-ala-D-glu-meso-2-6-diaminopimeloyl-D-ala-D-ala <=> Bactoprenyl diphosphate + Peptidoglycan polymer (n subunits)  (cytosol_0)
   Genes: kb|g.212103.CDS.373 or kb|g.212103.CDS.4528

11. aminopeptidase (rxn12637_c0), EC 3.4.13.18
   gly-asp-L + H2O <=> L-Aspartate + Glycine  (cytosol_0)
   Genes: kb|g.212103.CDS.3177 or kb|g.212103.CDS.291 or (kb|g.212103.CDS.2953 or kb|g.212103.CDS.1476 or kb|g.212103.CDS.3178 or kb|g.212103.CDS.3352) or kb|g.212103.CDS.1560 or kb|g.212103.CDS.3178 or kb|g.212103.CDS.103 or kb|g.212103.CDS.240

12. Gly-Cys aminopeptidase (rxn12844_c0), EC 3.4.11.2
   Gly-Cys + H2O <=> L-Cysteine + Glycine  (cytosol_0)
   Genes: kb|g.212103.CDS.3177 or kb|g.212103.CDS.291 or (kb|g.212103.CDS.2953 or kb|g.212103.CDS.1476 or kb|g.212103.CDS.3178 or kb|g.212103.CDS.3352) or kb|g.212103.CDS.1560 or kb|g.212103.CDS.3178 or kb|g.212103.CDS.103 or kb|g.212103.CDS.240

13. aminopeptidase (rxn12645_c0)
   gly-asn-L + H2O <=> L-Asparagine + Glycine  (cytosol_0)
   Genes: kb|g.212103.CDS.3177 or kb|g.212103.CDS.291 or (kb|g.212103.CDS.2953 or kb|g.212103.CDS.1476 or kb|g.212103.CDS.3178 or kb|g.212103.CDS.3352) or kb|g.212103.CDS.1560 or kb|g.212103.CDS.3178 or kb|g.212103.CDS.103 or kb|g.212103.CDS.240

14. Gly-Leu aminopeptidase (rxn12845_c0), EC 3.4.11.2
   Gly-Leu + H2O <=> L-Leucine + Glycine  (cytosol_0)
   Genes: kb|g.212103.CDS.3177 or kb|g.212103.CDS.291 or (kb|g.212103.CDS.2953 or kb|g.212103.CDS.1476 or kb|g.212103.CDS.3178 or kb|g.212103.CDS.3352) or kb|g.212103.CDS.1560 or kb|g.212103.CDS.3178 or kb|g.212103.CDS.103 or kb|g.212103.CDS.240

15. aminopeptidase (rxn12641_c0), EC 3.4.13.18
   H2O + L-alanylglycine <=> L-Alanine + Glycine  (cytosol_0)
   Genes: kb|g.212103.CDS.3177 or kb|g.212103.CDS.291 or (kb|g.212103.CDS.2953 or kb|g.212103.CDS.1476 or kb|g.212103.CDS.3178 or kb|g.212103.CDS.3352) or kb|g.212103.CDS.1560 or kb|g.212103.CDS.3178 or kb|g.212103.CDS.103 or kb|g.212103.CDS.240

16. aminopeptidase (rxn12646_c0), EC 3.4.13.18
   H2O + Gly-Gln <=> L-Glutamine + Glycine  (cytosol_0)
   Genes: kb|g.212103.CDS.3177 or kb|g.212103.CDS.291 or (kb|g.212103.CDS.2953 or kb|g.212103.CDS.1476 or kb|g.212103.CDS.3178 or kb|g.212103.CDS.3352) or kb|g.212103.CDS.1560 or kb|g.212103.CDS.3178 or kb|g.212103.CDS.103 or kb|g.212103.CDS.240

17. Gly-Phe aminopeptidase (rxn12846_c0), EC 3.4.11.2
   Gly-Phe + H2O <=> L-Phenylalanine + Glycine  (cytosol_0)
   Genes: kb|g.212103.CDS.3177 or kb|g.212103.CDS.291 or (kb|g.212103.CDS.2953 or kb|g.212103.CDS.1476 or kb|g.212103.CDS.3178 or kb|g.212103.CDS.3352) or kb|g.212103.CDS.1560 or kb|g.212103.CDS.3178 or kb|g.212103.CDS.103 or kb|g.212103.CDS.240

18. Gly-Try aminopeptidase (rxn12847_c0), EC 3.4.11.2
   H2O + Gly-Tyr <=> L-Tyrosine + Glycine  (cytosol_0)
   Genes: kb|g.212103.CDS.3177 or kb|g.212103.CDS.291 or (kb|g.212103.CDS.2953 or kb|g.212103.CDS.1476 or kb|g.212103.CDS.3178 or kb|g.212103.CDS.3352) or kb|g.212103.CDS.1560 or kb|g.212103.CDS.3178 or kb|g.212103.CDS.103 or kb|g.212103.CDS.240

19. aminopeptidase (rxn12635_c0), EC 3.4.13.18
   Gly-Met + H2O <=> L-Methionine + Glycine  (cytosol_0)
   Genes: kb|g.212103.CDS.3177 or kb|g.212103.CDS.291 or (kb|g.212103.CDS.2953 or kb|g.212103.CDS.1476 or kb|g.212103.CDS.3178 or kb|g.212103.CDS.3352) or kb|g.212103.CDS.1560 or kb|g.212103.CDS.3178 or kb|g.212103.CDS.103 or kb|g.212103.CDS.240

20. thiazole phosphate synthesis (rxn09310_c0)
   ATP + 1-deoxy-D-xylulose5-phosphate + L-Tyrosine + L-Cysteine => 4-Hydroxy-benzylalcohol + AMP + 4-Methyl-5--2-phosphoethyl-thiazole + L-Alanine + H2O + CO2 + PPi  (cytosol_0)
   Genes: (kb|g.212103.CDS.4504 or kb|g.212103.CDS.400) and kb|g.212103.CDS.4288 and unknown gene and kb|g.212103.CDS.4221 and unknown gene and kb|g.212103.CDS.4107

21. aminopeptidase (rxn12633_c0), EC 3.4.13.18
   H2O + ala-L-asp-L <=> L-Aspartate + L-Alanine  (cytosol_0)
   Genes: kb|g.212103.CDS.3177 or kb|g.212103.CDS.291 or (kb|g.212103.CDS.2953 or kb|g.212103.CDS.1476 or kb|g.212103.CDS.3178 or kb|g.212103.CDS.3352) or kb|g.212103.CDS.1560 or kb|g.212103.CDS.3178 or kb|g.212103.CDS.103 or kb|g.212103.CDS.240

22. aminopeptidase (rxn12642_c0), EC 3.4.13.18
   H2O + Ala-His <=> L-Histidine + L-Alanine  (cytosol_0)
   Genes: kb|g.212103.CDS.3177 or kb|g.212103.CDS.291 or (kb|g.212103.CDS.2953 or kb|g.212103.CDS.1476 or kb|g.212103.CDS.3178 or kb|g.212103.CDS.3352) or kb|g.212103.CDS.1560 or kb|g.212103.CDS.3178 or kb|g.212103.CDS.103 or kb|g.212103.CDS.240

23. aminopeptidase (rxn12639_c0), EC 3.4.13.18
   H2O + Ala-Gln <=> L-Glutamine + L-Alanine  (cytosol_0)
   Genes: kb|g.212103.CDS.3177 or kb|g.212103.CDS.291 or (kb|g.212103.CDS.2953 or kb|g.212103.CDS.1476 or kb|g.212103.CDS.3178 or kb|g.212103.CDS.3352) or kb|g.212103.CDS.1560 or kb|g.212103.CDS.3178 or kb|g.212103.CDS.103 or kb|g.212103.CDS.240

24. O-Succinyl-L-homoserine succinate-lyase (adding cysteine) (rxn01816_c0), EC 2.5.1.48
   Succinate + Cystathionine <=> L-Cysteine + O-Succinyl-L-homoserine  (cytosol_0)
   Genes: kb|g.212103.CDS.4494

25. Lactose galactohydrolase (rxn00816_c0), EC 3.2.1.108
   H2O + LACT <=> D-Glucose + Galactose  (cytosol_0)
   Genes: kb|g.212103.CDS.801

26. Amylomaltase (maltohexaose) (rxn08129_c0), EC 2.4.1.25
   Maltose + Maltohexaose <=> D-Glucose + Maltoheptaose  (cytosol_0)
   Genes: kb|g.212103.CDS.4554

27. beta-glucosidase (methyl-alpha-D-glucoside) (rxn09978_c0), EC 3.2.1.21
   H2O + alpha-Methyl-D-glucoside <=> D-Glucose + Methanol  (cytosol_0)
   Genes: kb|g.212103.CDS.4130

28. xylose isomerase (rxn00223_c0), EC 5.3.1.5
   D-Glucose <=> D-Fructose  (cytosol_0)
   Genes: kb|g.212103.CDS.4047

29. ATP:D-fructose 6-phosphotransferase (rxn00547_c0), EC 2.7.1.1
   ATP + D-Fructose <=> D-fructose-6-phosphate + ADP  (cytosol_0)
   Genes: kb|g.212103.CDS.2124

30. D-Glucose-6-phosphate ketol-isomerase (rxn00558_c0), EC 5.3.1.9
   D-glucose-6-phosphate <=> D-fructose-6-phosphate  (cytosol_0)
   Genes: kb|g.212103.CDS.708

31. D-Mannose-6-phosphate ketol-isomerase (rxn00559_c0), EC 5.3.1.8
   D-mannose-6-phosphate <=> D-fructose-6-phosphate  (cytosol_0)
   Genes: kb|g.212103.CDS.2252

32. D-Mannitol-1-phosphate:NAD+ 5-oxidoreductase (rxn00546_c0), EC 1.1.1.17
   NAD + D-mannitol-1-phosphate <=> H+ + D-fructose-6-phosphate + NADH  (cytosol_0)
   Genes: kb|g.212103.CDS.296 or kb|g.212103.CDS.4555

33. beta-glucosidase (rxn09979_c0), EC 3.2.1.21
   beta-Methylglucoside + H2O <=> D-Glucose + Methanol  (cytosol_0)
   Genes: kb|g.212103.CDS.4130

34. Maltodextrin phosphorylase (maltoheptaose) (rxn08943_c0)
   H+ + Phosphate + Maltoheptaose <=> Glucose-1-phosphate + Maltohexaose  (cytosol_0)
   Genes: kb|g.212103.CDS.4440

35. Maltodextrin phosphorylase (maltopentaose) (rxn08941_c0)
   H+ + Phosphate + Maltopentaose <=> Glucose-1-phosphate + Maltotetraose  (cytosol_0)
   Genes: kb|g.212103.CDS.4440

36. cpd00155 phosphorylase (rxn05740_c0), EC 2.4.1.1
   H+ + Phosphate + Glycogen <=> Glucose-1-phosphate + glycogen(n-1)  (cytosol_0)
   Genes: (kb|g.212103.CDS.1514 or kb|g.212103.CDS.4272) or kb|g.212103.CDS.4440

37. Maltodextrin phosphorylase (maltohexaose) (rxn08942_c0)
   H+ + Phosphate + Maltohexaose <=> Glucose-1-phosphate + Maltopentaose  (cytosol_0)
   Genes: kb|g.212103.CDS.4440

38. glycogen synthase (ADPGlc) (rxn08615_c0), EC 2.4.1.21
   ADPglucose + glycogen(n-1) <=> ADP + Glycogen  (cytosol_0)
   Genes: kb|g.212103.CDS.4307

39. FMNH2-dependent monooxygenase (sulfoacetate) (rxn08471_c0)
   Sulfoacetate + FMNH2 + O2 => H2O + Glyoxalate + Sulfite + FMN  (cytosol_0)
   Genes: kb|g.212103.CDS.1165

40. iron (III) dicitrate transport via ABC system (rxn05557_c0)
   fe3 [extracellular_0] + 2 Citrate [extracellular_0] + ATP [cytosol_0] + H2O [cytosol_0] => fe3 [cytosol_0] + H+ [cytosol_0] + 2 Citrate [cytosol_0] + Phosphate [cytosol_0] + ADP [cytosol_0]
   Genes: kb|g.212103.CDS.1190 or kb|g.212103.CDS.1432 or kb|g.212103.CDS.1559

41. Citrate oxaloacetate-lyase ((pro-3S)-CH2COO- -->acetate) (rxn00265_c0), EC 4.1.3.6
   Citrate <=> Oxaloacetate + Acetate  (cytosol_0)
   Genes: kb|g.212103.CDS.1577 or kb|g.212103.CDS.1085 or kb|g.212103.CDS.1243

42. citrate hydro-lyase (rxn00973_c0), EC 4.2.1.3
   Citrate <=> Isocitrate  (cytosol_0)
   Genes: unknown gene and kb|g.212103.CDS.748 and kb|g.212103.CDS.2396 and unknown gene and kb|g.212103.CDS.2396

43. 2-Methylpropanoyl-CoA:oxygen 2,3-oxidoreductase (rxn01923_c0), EC 1.3.99.2
   2 Isobutyryl-CoA + O2 => 2 Methacrylyl-CoA + 2 H2O  (cytosol_0)
   Genes: kb|g.212103.CDS.482

44. NCAIR synthetase and NCAIR mutase (rxn05229_c0)
   ATP + AIR + H2CO3 => 5'-Phosphoribosyl-4-carboxy-5-aminoimidazole + H+ + Phosphate + ADP  (cytosol_0)
   Genes: kb|g.212103.CDS.1298 and kb|g.212103.CDS.1402

45. diacylglycerol kinase (n-C16:0) (rxn08297_c0), EC 2.7.1.107
   ATP + 1,2-Diacyl-sn-glycerol dihexadecanoyl <=> 1,2-dihexadecanoyl-sn-glycerol 3-phosphate + ADP  (cytosol_0)
   Genes: kb|g.212103.CDS.292

46. Phospholipase A2 (phosphatidate, n-C16:0) (periplasm) (rxn09147_c0), EC 3.1.1.4
   H2O + 1,2-dihexadecanoyl-sn-glycerol 3-phosphate <=> H+ + 1-hexadecanoyl-sn-glycerol 3-phosphate + Palmitate  (cytosol_0)
   Genes: kb|g.212103.CDS.4443

47. Phospholipase A2 (phosphatidylglycerol, n-C16:0) (periplasm) (rxn09161_c0), EC 3.1.1.4
   Phosphatidylglycerol dihexadecanoyl + H2O <=> 1-Acyl-sn-glycero-3-phosphoglycerol hexadecanoyl + H+ + Palmitate  (cytosol_0)
   Genes: kb|g.212103.CDS.4443

48. Lysophospholipase L1 (2-acylglycerophosphoethanolamine, n-C16:0) (periplasm) (rxn08806_c0), EC 3.1.1.5
   H2O + 1-Acyl-sn-glycero-3-phosphoethanolamine hexadecanoyl <=> H+ + Palmitate + Glycerophosphoethanolamine  (cytosol_0)
   Genes: kb|g.212103.CDS.4048

49. Lysophospholipase L2 (2-acylglycerophosphoethanolamine, n-C16:0) (rxn08841_c0), EC 3.1.1.5
   2-Acyl-sn-glycero-3-phosphoethanolamine (n-C16:0) + H2O <=> H+ + Palmitate + Glycerophosphoethanolamine  (cytosol_0)
   Genes: kb|g.212103.CDS.4048

50. Phospholipase A1 (phosphatidylethanolamine, n-C16:0) (periplasm) (rxn09133_c0), EC 3.1.1.32
   phosphatidylethanolamine dihexadecanoyl + H2O <=> 2-Acyl-sn-glycero-3-phosphoethanolamine (n-C16:0) + H+ + Palmitate  (cytosol_0)
   Genes: kb|g.212103.CDS.4443

51. Lysophospholipase L1 (2-acylglycerophosphotidate, n-C16:0) (periplasm) (rxn08799_c0), EC 3.1.1.5
   H2O + 1-hexadecanoyl-sn-glycerol 3-phosphate <=> H+ + Glycerol-3-phosphate + Palmitate  (cytosol_0)
   Genes: kb|g.212103.CDS.4048

52. Lysophospholipase L1 (2-acylglycerophosphotidate, n-C16:1) (periplasm) (rxn08800_c0), EC 3.1.1.5
   H2O + 1-hexadec-9-enoyl-sn-glycerol 3-phosphate <=> H+ + hexadecenoate + Glycerol-3-phosphate  (cytosol_0)
   Genes: kb|g.212103.CDS.4048

53. Lysophospholipase L2 (2-acylglycerophosphotidate, n-C18:1) (rxn08823_c0), EC 3.1.1.5
   2-octadec-11-enoyl-sn-glycerol 3-phosphate + H2O <=> octadecenoate + H+ + Glycerol-3-phosphate  (cytosol_0)
   Genes: kb|g.212103.CDS.4048

54. isoheptadecanoyl-CDPdiacylglycerol:sn-glycerol-3-phosphate 3-phosphatidyltransferase (rxn10259_c0), EC 2.7.8.5
   CDP-1,2-diisoheptadecanoylglycerol + Glycerol-3-phosphate <=> Diisoheptadecanoylphosphatidylglycerophosphate + CMP  (cytosol_0)
   Genes: kb|g.212103.CDS.2527

55. isoheptadecanoyl-Phosphatidylglycerophosphate phosphohydrolase (rxn10265_c0), EC 3.1.3.27
   H2O + Diisoheptadecanoylphosphatidylglycerophosphate => H+ + Phosphate + Diisoheptadecanoylphosphatidylglycerol  (cytosol_0)
   Genes: kb|g.212103.CDS.2110 or kb|g.212103.CDS.890

56. isoheptadecanoyl-cardiolipin synthase (rxn10337_c0)
   2 Diisoheptadecanoylphosphatidylglycerol <=> Isoheptadecanoylcardiolipin (B. subtilis) + Glycerol  (cytosol_0)
   Genes: kb|g.212103.CDS.1858 or kb|g.212103.CDS.1202 or kb|g.212103.CDS.2032

57. isopentadecanoyl-cardiolipin synthase (rxn10340_c0)
   2 Diisopentadecanoylphosphatidylglycerol <=> Isopentadecanoylcardiolipin (B. subtilis) + Glycerol  (cytosol_0)
   Genes: kb|g.212103.CDS.1858 or kb|g.212103.CDS.1202 or kb|g.212103.CDS.2032

58. palmitoyl-cardiolipin synthase (rxn10334_c0)
   2 Phosphatidylglycerol dihexadecanoyl <=> Palmitoylcardiolipin (B. subtilis) + Glycerol  (cytosol_0)
   Genes: kb|g.212103.CDS.1858 or kb|g.212103.CDS.1202 or kb|g.212103.CDS.2032

59. anteisoheptadecanoyl-cardiolipin synthase (rxn10338_c0)
   2 Dianteisoheptadecanoylphosphatidylglycerol <=> Anteisoheptadecanoylcardiolipin (B. subtilis) + Glycerol  (cytosol_0)
   Genes: kb|g.212103.CDS.1858 or kb|g.212103.CDS.1202 or kb|g.212103.CDS.2032

60. anteisopentadecanoyl-cardiolipin synthase (rxn10341_c0)
   2 Dianteisopentadecanoylphosphatidylglycerol <=> Anteisopentadecanoylcardiolipin (B. subtilis) + Glycerol  (cytosol_0)
   Genes: kb|g.212103.CDS.1858 or kb|g.212103.CDS.1202 or kb|g.212103.CDS.2032

61. myristoyl-cardiolipin synthase (rxn10335_c0)
   2 Phosphatidylglycerol ditetradecanoyl <=> Myristoylcardiolipin (B. subtilis) + Glycerol  (cytosol_0)
   Genes: kb|g.212103.CDS.1858 or kb|g.212103.CDS.1202 or kb|g.212103.CDS.2032

62. isohexadecanoyl-cardiolipin synthase (rxn10342_c0)
   2 Diisohexadecanoylphosphatidylglycerol <=> Isohexadecanoylcardiolipin (B. subtilis) + Glycerol  (cytosol_0)
   Genes: kb|g.212103.CDS.1858 or kb|g.212103.CDS.1202 or kb|g.212103.CDS.2032

63. isotetradecanoyl-cardiolipin synthase (rxn10339_c0)
   2 Diisotetradecanoylphosphatidylglycerol <=> Isotetradecanoylcardiolipin (B. subtilis) + Glycerol  (cytosol_0)
   Genes: kb|g.212103.CDS.1858 or kb|g.212103.CDS.1202 or kb|g.212103.CDS.2032

64. Glycerol hydro-lyase (rxn00769_c0), EC 4.2.1.30
   Glycerol => Lactaldehyde + H2O  (cytosol_0)
   Genes: kb|g.212103.CDS.3348 or kb|g.212103.CDS.3755 or kb|g.212103.CDS.3284

65. Propane-1,2-diol:NAD+ 1-oxidoreductase (rxn01879_c0), EC 1.1.1.21
   NADP + 1,2-Propanediol <=> H+ + Lactaldehyde + NADPH  (cytosol_0)
   Genes: kb|g.212103.CDS.2483

66. stearoyl-cardiolipin synthase (rxn10336_c0)
   2 Phosphatidylglycerol dioctadecanoyl <=> Stearoylcardiolipin (B. subtilis) + Glycerol  (cytosol_0)
   Genes: kb|g.212103.CDS.1858 or kb|g.212103.CDS.1202 or kb|g.212103.CDS.2032

67. anteisoheptadecanoyl-glycerol-3-phosphate O-acyltransferase (rxn10206_c0), EC 2.3.1.15
   fa12coa + Glycerol-3-phosphate => 1-anteisoheptadecanoyl-sn-glycerol 3-phosphate + CoA  (cytosol_0)
   Genes: (kb|g.212103.CDS.3852 and kb|g.212103.CDS.1411) or kb|g.212103.CDS.219

68. anteisoheptadecanoyl-1-acylglycerol-3-phosphate O-acyltransferase (rxn10215_c0), EC 2.3.1.51
   1-anteisoheptadecanoyl-sn-glycerol 3-phosphate + fa12coa => 1,2-dianteisoheptadecanoyl-sn-glycerol 3-phosphate + CoA  (cytosol_0)
   Genes: kb|g.212103.CDS.3260 or kb|g.212103.CDS.4320

69. anteisoheptadecanoyl-phosphatidate cytidylyltransferase (rxn10221_c0), EC 2.7.7.41
   1,2-dianteisoheptadecanoyl-sn-glycerol 3-phosphate + CTP <=> CDP-1,2-dianteisoheptadecanoylglycerol + PPi  (cytosol_0)
   Genes: kb|g.212103.CDS.375

70. anteisoheptadecanoyl-CDPdiacylglycerol-serine O-phosphatidyltransferase (rxn10227_c0), EC 2.7.8.8
   CDP-1,2-dianteisoheptadecanoylglycerol + L-Serine => Dianteisoheptadecanoylphosphatidylserine + H+ + CMP  (cytosol_0)
   Genes: kb|g.212103.CDS.3698

71. anteisoheptadecanoyl-phosphatidylserine decarboxylase (rxn10233_c0), EC 4.1.1.65
   Dianteisoheptadecanoylphosphatidylserine + 2 H+ <=> Dianteisoheptadecanoylphosphatidylethanolamine + CO2  (cytosol_0)
   Genes: kb|g.212103.CDS.855

72. anteisoheptadecanoyl-CDPdiacylglycerol:sn-glycerol-3-phosphate 3-phosphatidyltransferase (rxn10260_c0), EC 2.7.8.5
   CDP-1,2-dianteisoheptadecanoylglycerol + Glycerol-3-phosphate <=> Dianteisoheptadecanoylphosphatidylglycerophosphate + CMP  (cytosol_0)
   Genes: kb|g.212103.CDS.2527

73. anteisoheptadecanoyl-Phosphatidylglycerophosphate phosphohydrolase (rxn10266_c0), EC 3.1.3.27
   Dianteisoheptadecanoylphosphatidylglycerophosphate + H2O => Dianteisoheptadecanoylphosphatidylglycerol + H+ + Phosphate  (cytosol_0)
   Genes: kb|g.212103.CDS.2110 or kb|g.212103.CDS.890

74. anteisoheptadecanoyl-Diacylglycerol kinase (rxn10254_c0), EC 2.7.1.107
   1,2-Dianteisoheptadecanoyl-sn-glycerol + ATP <=> 1,2-dianteisoheptadecanoyl-sn-glycerol 3-phosphate + ADP  (cytosol_0)
   Genes: kb|g.212103.CDS.292

75. Lysophospholipase L2 (2-acylglycerophosphotidate, n-C18:0) (rxn08822_c0), EC 3.1.1.5
   2-octadecanoyl-sn-glycerol 3-phosphate + H2O <=> ocdca + H+ + Glycerol-3-phosphate  (cytosol_0)
   Genes: kb|g.212103.CDS.4048

76. myristoyl-glycerol-3-phosphate O-acyltransferase (rxn10203_c0), EC 2.3.1.15
   Myristoyl-CoA + Glycerol-3-phosphate => 1-tetradecanoyl-sn-glycerol 3-phosphate + CoA  (cytosol_0)
   Genes: (kb|g.212103.CDS.3852 and kb|g.212103.CDS.1411) or kb|g.212103.CDS.219

77. myristoyl-1-acylglycerol-3-phosphate O-acyltransferase (rxn10212_c0), EC 2.3.1.51
   1-tetradecanoyl-sn-glycerol 3-phosphate + Myristoyl-CoA => 1,2-ditetradecanoyl-sn-glycerol 3-phosphate + CoA  (cytosol_0)
   Genes: kb|g.212103.CDS.3260 or kb|g.212103.CDS.4320

78. Phospholipase A1 (phosphatidate, n-C14:0) (periplasm) (rxn09124_c0), EC 3.1.1.32
   1,2-ditetradecanoyl-sn-glycerol 3-phosphate + H2O <=> H+ + 2-tetradecanoyl-sn-glycerol 3-phosphate + Myristic acid  (cytosol_0)
   Genes: kb|g.212103.CDS.4443

79. Phospholipase A2 (phosphatidylethanolamine, n-C14:0) (periplasm) (rxn09152_c0), EC 3.1.1.4
   H2O + phosphatidylethanolamine ditetradecanoyl <=> H+ + Myristic acid + 1-Acyl-sn-glycero-3-phosphoethanolamine tetradecanoyl  (cytosol_0)
   Genes: kb|g.212103.CDS.4443

80. Phospholipase A1 (phosphatidylethanolamine, n-C14:0) (periplasm) (rxn09131_c0), EC 3.1.1.32
   H2O + phosphatidylethanolamine ditetradecanoyl <=> H+ + 2-Acyl-sn-glycero-3-phosphoethanolamine tetradecanoyl + Myristic acid  (cytosol_0)
   Genes: kb|g.212103.CDS.4443

81. Phospholipase A1 (phosphatidylglycerol, n-C14:0) (periplasm) (rxn09138_c0), EC 3.1.1.32
   H2O + Phosphatidylglycerol ditetradecanoyl <=> H+ + Myristic acid + 2-Acyl-sn-glycero-3-phosphoglycerol tetradecanoyl  (cytosol_0)
   Genes: kb|g.212103.CDS.4443

82. Lysophospholipase L2 (2-acylglycerophosphotidate, n-C14:0) (rxn08818_c0), EC 3.1.1.5
   2-tetradecanoyl-sn-glycerol 3-phosphate + H2O <=> H+ + Glycerol-3-phosphate + Myristic acid  (cytosol_0)
   Genes: kb|g.212103.CDS.4048

83. glycerol-3-phosphate acyltransferase (C16:0) (rxn08549_c0), EC 2.3.1.15
   Glycerol-3-phosphate + Palmitoyl-ACP => ACP + 1-hexadecanoyl-sn-glycerol 3-phosphate  (cytosol_0)
   Genes: (kb|g.212103.CDS.3852 and kb|g.212103.CDS.1411) or kb|g.212103.CDS.219

84. 2-methylpropionyl-CoA:[acyl-carrier-protein] transferase (rxn05408_c0), EC 2.3.1.0
   ACP + Isobutyryl-CoA <=> CoA + isobutyryl-ACP  (cytosol_0)
   Genes: kb|g.212103.CDS.1083

85. 2-methylpropionyl-ACP:malonyl-[acyl-carrier-protein] C-acyltransferase (decarboxylating) (rxn05409_c0), EC 2.3.1.0
   H+ + Malonyl-acyl-carrierprotein- + isobutyryl-ACP => ACP + CO2 + 4-methyl-3-oxo-pentanoyl-ACP  (cytosol_0)
   Genes: kb|g.212103.CDS.933 and kb|g.212103.CDS.1729

86. 13-methyl-tetra-decanoyl-ACP:[acyl-carrier-protein] transferase (rxn05453_c0), EC 2.3.1.0
   13-methyl-tetra-decanoyl-ACP + CoA <=> ACP + fa3coa  (cytosol_0)
   Genes: kb|g.212103.CDS.1083

87. isopentadecanoyl-1-acylglycerol-3-phosphate O-acyltransferase (rxn10217_c0), EC 2.3.1.51
   1-isopentadecanoyl-sn-glycerol 3-phosphate + fa3coa => 1,2-diisopentadecanoyl-sn-glycerol 3-phosphate + CoA  (cytosol_0)
   Genes: kb|g.212103.CDS.3260 or kb|g.212103.CDS.4320

88. isopentadecanoyl-Diacylglycerol kinase (rxn10256_c0), EC 2.7.1.107
   ATP + 1,2-Diisopentadecanoyl-sn-glycerol <=> 1,2-diisopentadecanoyl-sn-glycerol 3-phosphate + ADP  (cytosol_0)
   Genes: kb|g.212103.CDS.292

89. isopentadecanoyl-phosphatidate cytidylyltransferase (rxn10223_c0), EC 2.7.7.41
   1,2-diisopentadecanoyl-sn-glycerol 3-phosphate + CTP <=> PPi + CDP-1,2-diisopentadecanoylglycerol  (cytosol_0)
   Genes: kb|g.212103.CDS.375

90. isopentadecanoyl-CDPdiacylglycerol-serine O-phosphatidyltransferase (rxn10229_c0), EC 2.7.8.8
   L-Serine + CDP-1,2-diisopentadecanoylglycerol => H+ + Diisopentadecanoylphosphatidylserine + CMP  (cytosol_0)
   Genes: kb|g.212103.CDS.3698

91. isopentadecanoyl-phosphatidylserine decarboxylase (rxn10235_c0), EC 4.1.1.65
   2 H+ + Diisopentadecanoylphosphatidylserine <=> Diisopentadecanoylphosphatidylethanolamine + CO2  (cytosol_0)
   Genes: kb|g.212103.CDS.855

92. isopentadecanoyl-CDPdiacylglycerol:sn-glycerol-3-phosphate 3-phosphatidyltransferase (rxn10262_c0), EC 2.7.8.5
   Glycerol-3-phosphate + CDP-1,2-diisopentadecanoylglycerol <=> Diisopentadecanoylphosphatidylglycerophosphate + CMP  (cytosol_0)
   Genes: kb|g.212103.CDS.2527

93. isopentadecanoyl-Phosphatidylglycerophosphate phosphohydrolase (rxn10268_c0), EC 3.1.3.27
   Diisopentadecanoylphosphatidylglycerophosphate + H2O => H+ + Phosphate + Diisopentadecanoylphosphatidylglycerol  (cytosol_0)
   Genes: kb|g.212103.CDS.2110 or kb|g.212103.CDS.890

94. isopentadecanoyl-glycerol-3-phosphate O-acyltransferase (rxn10208_c0), EC 2.3.1.15
   Glycerol-3-phosphate + fa3coa => 1-isopentadecanoyl-sn-glycerol 3-phosphate + CoA  (cytosol_0)
   Genes: (kb|g.212103.CDS.3852 and kb|g.212103.CDS.1411) or kb|g.212103.CDS.219

95. 14-methyl-hexa-decanoyl-ACP:[acyl-carrier-protein] transferase (rxn05452_c0), EC 2.3.1.0
   14-methyl-hexa-decanoyl-ACP + CoA <=> fa12coa + ACP  (cytosol_0)
   Genes: kb|g.212103.CDS.1083

96. stearyl-ACP:[acyl-carrier-protein] transferase (rxn05459_c0), EC 2.3.1.3
   Octodecanoyl-ACP + CoA <=> ACP + strcoa  (cytosol_0)
   Genes: kb|g.212103.CDS.1083

97. stearoyl-1-acylglycerol-3-phosphate O-acyltransferase (rxn10213_c0), EC 2.3.1.51
   1-octadecanoyl-sn-glycerol 3-phosphate + strcoa => 1,2-dioctadecanoyl-sn-glycerol 3-phosphate + CoA  (cytosol_0)
   Genes: kb|g.212103.CDS.3260 or kb|g.212103.CDS.4320

98. CDP-diacylglycerol synthetase (n-C18:0) (rxn08311_c0), EC 2.7.7.41
   1,2-dioctadecanoyl-sn-glycerol 3-phosphate + CTP <=> CDP-1,2-dioctadecanoylglycerol + PPi  (cytosol_0)
   Genes: kb|g.212103.CDS.375

99. CDP-Diacylglycerol pyrophostatase (n-C18:0) (rxn08204_c0), EC 3.6.1.26
   CDP-1,2-dioctadecanoylglycerol + H2O => 1,2-dioctadecanoyl-sn-glycerol 3-phosphate + CMP  (cytosol_0)
   Genes: kb|g.212103.CDS.4081

100. Phospholipase A1 (phosphatidate, n-C18:0) (periplasm) (rxn09128_c0), EC 3.1.1.32
   H2O + 1,2-dioctadecanoyl-sn-glycerol 3-phosphate <=> 2-octadecanoyl-sn-glycerol 3-phosphate + ocdca + H+  (cytosol_0)
   Genes: kb|g.212103.CDS.4443

101. Phospholipase A1 (phosphatidylglycerol, n-C18:0) (periplasm) (rxn09142_c0), EC 3.1.1.32
   H2O + Phosphatidylglycerol dioctadecanoyl <=> ocdca + H+ + 2-Acyl-sn-glycero-3-phosphoglycerol octadecanoyl  (cytosol_0)
   Genes: kb|g.212103.CDS.4443

102. Lysophospholipase L1 (2-acylglycerophosphoglycerol, n-C18:0) (periplasm) (rxn08815_c0), EC 3.1.1.5
   H2O + 1-Acyl-sn-glycero-3-phosphoglycerol octadecanoyl <=> ocdca + H+ + Glycerophosphoglycerol  (cytosol_0)
   Genes: kb|g.212103.CDS.4048

103. Lysophospholipase L2 (2-acylglycerophosphoglycerol, n-C18:0) (rxn08850_c0), EC 3.1.1.5
   H2O + 2-Acyl-sn-glycero-3-phosphoglycerol octadecanoyl <=> ocdca + H+ + Glycerophosphoglycerol  (cytosol_0)
   Genes: kb|g.212103.CDS.4048

104. Phospholipase A2 (phosphatidate, n-C18:0) (periplasm) (rxn09149_c0), EC 3.1.1.4
   H2O + 1,2-dioctadecanoyl-sn-glycerol 3-phosphate <=> ocdca + 1-octadecanoyl-sn-glycerol 3-phosphate + H+  (cytosol_0)
   Genes: kb|g.212103.CDS.4443

105. Phospholipase A2 (phosphatidylglycerol, n-C18:0) (periplasm) (rxn09163_c0), EC 3.1.1.4
   H2O + Phosphatidylglycerol dioctadecanoyl <=> ocdca + H+ + 1-Acyl-sn-glycero-3-phosphoglycerol octadecanoyl  (cytosol_0)
   Genes: kb|g.212103.CDS.4443

106. Lysophospholipase L1 (2-acylglycerophosphotidate, n-C18:0) (periplasm) (rxn08801_c0), EC 3.1.1.5
   1-octadecanoyl-sn-glycerol 3-phosphate + H2O <=> ocdca + H+ + Glycerol-3-phosphate  (cytosol_0)
   Genes: kb|g.212103.CDS.4048

107. Phosphatidylglycerol synthase (n-C16:0) (rxn09111_c0), EC 2.7.8.5
   Glycerol-3-phosphate + CDP-1,2-dihexadecanoylglycerol <=> Phosphatidylglycerophosphate dihexadecanoyl + CMP  (cytosol_0)
   Genes: kb|g.212103.CDS.2527

108. phosphatidylglycerol phosphate phosphatase (n-C16:0) (rxn09104_c0), EC 3.1.3.27
   H2O + Phosphatidylglycerophosphate dihexadecanoyl => Phosphatidylglycerol dihexadecanoyl + H+ + Phosphate  (cytosol_0)
   Genes: kb|g.212103.CDS.2110 or kb|g.212103.CDS.890

109. Phospholipase A1 (phosphatidylglycerol, n-C16:0) (periplasm) (rxn09140_c0), EC 3.1.1.32
   Phosphatidylglycerol dihexadecanoyl + H2O <=> H+ + Palmitate + 2-Acyl-sn-glycero-3-phosphoglycerol hexadecanoyl  (cytosol_0)
   Genes: kb|g.212103.CDS.4443

110. Lysophospholipase L2 (2-acylglycerophosphoglycerol, n-C16:0) (rxn08848_c0), EC 3.1.1.5
   H2O + 2-Acyl-sn-glycero-3-phosphoglycerol hexadecanoyl <=> H+ + Palmitate + Glycerophosphoglycerol  (cytosol_0)
   Genes: kb|g.212103.CDS.4048

111. Lysophospholipase L1 (2-acylglycerophosphoglycerol, n-C16:0) (periplasm) (rxn08813_c0), EC 3.1.1.5
   1-Acyl-sn-glycero-3-phosphoglycerol hexadecanoyl + H2O <=> H+ + Palmitate + Glycerophosphoglycerol  (cytosol_0)
   Genes: kb|g.212103.CDS.4048

112. Phospholipase A2 (phosphatidylethanolamine, n-C16:0) (periplasm) (rxn09154_c0), EC 3.1.1.4
   phosphatidylethanolamine dihexadecanoyl + H2O <=> H+ + Palmitate + 1-Acyl-sn-glycero-3-phosphoethanolamine hexadecanoyl  (cytosol_0)
   Genes: kb|g.212103.CDS.4443

113. Lysophospholipase L2 (2-acylglycerophosphotidate, n-C16:0) (rxn08820_c0), EC 3.1.1.5
   2-hexadecanoyl-sn-glycerol 3-phosphate + H2O <=> H+ + Glycerol-3-phosphate + Palmitate  (cytosol_0)
   Genes: kb|g.212103.CDS.4048

114. anteisopentadecanoyl-glycerol-3-phosphate O-acyltransferase (rxn10209_c0), EC 2.3.1.15
   Glycerol-3-phosphate + fa4coa => CoA + 1-anteisopentadecanoyl-sn-glycerol 3-phosphate  (cytosol_0)
   Genes: (kb|g.212103.CDS.3852 and kb|g.212103.CDS.1411) or kb|g.212103.CDS.219

115. anteisopentadecanoyl-1-acylglycerol-3-phosphate O-acyltransferase (rxn10218_c0), EC 2.3.1.51
   fa4coa + 1-anteisopentadecanoyl-sn-glycerol 3-phosphate => 1,2-dianteisopentadecanoyl-sn-glycerol 3-phosphate + CoA  (cytosol_0)
   Genes: kb|g.212103.CDS.3260 or kb|g.212103.CDS.4320

116. anteisopentadecanoyl-Diacylglycerol kinase (rxn10257_c0), EC 2.7.1.107
   ATP + 1,2-Dianteisopentadecanoyl-sn-glycerol <=> 1,2-dianteisopentadecanoyl-sn-glycerol 3-phosphate + ADP  (cytosol_0)
   Genes: kb|g.212103.CDS.292

117. anteisopentadecanoyl-phosphatidate cytidylyltransferase (rxn10224_c0), EC 2.7.7.41
   1,2-dianteisopentadecanoyl-sn-glycerol 3-phosphate + CTP <=> PPi + CDP-1,2-dianteisopentadecanoylglycerol  (cytosol_0)
   Genes: kb|g.212103.CDS.375

118. anteisopentadecanoyl-CDPdiacylglycerol-serine O-phosphatidyltransferase (rxn10230_c0), EC 2.7.8.8
   L-Serine + CDP-1,2-dianteisopentadecanoylglycerol => H+ + Dianteisopentadecanoylphosphatidylserine + CMP  (cytosol_0)
   Genes: kb|g.212103.CDS.3698

119. anteisopentadecanoyl-phosphatidylserine decarboxylase (rxn10236_c0), EC 4.1.1.65
   2 H+ + Dianteisopentadecanoylphosphatidylserine <=> Dianteisopentadecanoylphosphatidylethanolamine + CO2  (cytosol_0)
   Genes: kb|g.212103.CDS.855

120. anteisopentadecanoyl-CDPdiacylglycerol:sn-glycerol-3-phosphate 3-phosphatidyltransferase (rxn10263_c0), EC 2.7.8.5
   Glycerol-3-phosphate + CDP-1,2-dianteisopentadecanoylglycerol <=> Dianteisopentadecanoylphosphatidylglycerophosphate + CMP  (cytosol_0)
   Genes: kb|g.212103.CDS.2527

121. anteisopentadecanoyl-Phosphatidylglycerophosphate phosphohydrolase (rxn10269_c0), EC 3.1.3.27
   H2O + Dianteisopentadecanoylphosphatidylglycerophosphate => Dianteisopentadecanoylphosphatidylglycerol + H+ + Phosphate  (cytosol_0)
   Genes: kb|g.212103.CDS.2110 or kb|g.212103.CDS.890

122. glycerol-3-phosphate acyltransferase (C18:0) (rxn08551_c0), EC 2.3.1.15
   Octadecanoyl-ACP + Glycerol-3-phosphate => 1-octadecanoyl-sn-glycerol 3-phosphate + ACP  (cytosol_0)
   Genes: (kb|g.212103.CDS.3852 and kb|g.212103.CDS.1411) or kb|g.212103.CDS.219

123. 3-methylbutanoyl-CoA:[acyl-carrier-protein] transferase (rxn05383_c0), EC 2.3.1.0
   ACP + Isovaleryl-CoA <=> isovaleryl-ACP + CoA  (cytosol_0)
   Genes: kb|g.212103.CDS.1083

124. 3-methylbutanoyl-ACP:malonyl-[acyl-carrier-protein] C-acyltransferase (decarboxylating) (rxn05384_c0), EC 2.3.1.0
   H+ + isovaleryl-ACP + Malonyl-acyl-carrierprotein- => 5-methyl-3-oxo-hexanoyl-ACP + ACP + CO2  (cytosol_0)
   Genes: kb|g.212103.CDS.933 and kb|g.212103.CDS.1729

125. 14-methyl-pentadecanoyl-ACP:[acyl-carrier-protein] transferase (rxn05456_c0), EC 2.3.1.0
   14-methyl-pentadecanoyl-ACP + CoA <=> ACP + fa6coa  (cytosol_0)
   Genes: kb|g.212103.CDS.1083

126. isohexadecanoyl-1-acylglycerol-3-phosphate O-acyltransferase (rxn10219_c0), EC 2.3.1.51
   1-isohexadecanoyl-sn-glycerol 3-phosphate + fa6coa => 1,2-diisohexadecanoyl-sn-glycerol 3-phosphate + CoA  (cytosol_0)
   Genes: kb|g.212103.CDS.3260 or kb|g.212103.CDS.4320

127. isohexadecanoyl-phosphatidate cytidylyltransferase (rxn10225_c0), EC 2.7.7.41
   1,2-diisohexadecanoyl-sn-glycerol 3-phosphate + CTP <=> CDP-1,2-diisohexadecanoylglycerol + PPi  (cytosol_0)
   Genes: kb|g.212103.CDS.375

128. isohexadecanoyl-CDPdiacylglycerol:sn-glycerol-3-phosphate 3-phosphatidyltransferase (rxn10264_c0), EC 2.7.8.5
   CDP-1,2-diisohexadecanoylglycerol + Glycerol-3-phosphate <=> Diisohexadecanoylphosphatidylglycerophosphate + CMP  (cytosol_0)
   Genes: kb|g.212103.CDS.2527

129. isohexadecanoyl-Phosphatidylglycerophosphate phosphohydrolase (rxn10270_c0), EC 3.1.3.27
   H2O + Diisohexadecanoylphosphatidylglycerophosphate => Diisohexadecanoylphosphatidylglycerol + H+ + Phosphate  (cytosol_0)
   Genes: kb|g.212103.CDS.2110 or kb|g.212103.CDS.890

130. isohexadecanoyl-CDPdiacylglycerol-serine O-phosphatidyltransferase (rxn10231_c0), EC 2.7.8.8
   CDP-1,2-diisohexadecanoylglycerol + L-Serine => H+ + Diisohexadecanoylphosphatidylserine + CMP  (cytosol_0)
   Genes: kb|g.212103.CDS.3698

131. isohexadecanoyl-phosphatidylserine decarboxylase (rxn10237_c0), EC 4.1.1.65
   2 H+ + Diisohexadecanoylphosphatidylserine <=> Diisohexadecanoylphosphatidylethanolamine + CO2  (cytosol_0)
   Genes: kb|g.212103.CDS.855

132. isohexadecanoyl-Diacylglycerol kinase (rxn10258_c0), EC 2.7.1.107
   ATP + 1,2-Diisohexadecanoyl-sn-glycerol <=> 1,2-diisohexadecanoyl-sn-glycerol 3-phosphate + ADP  (cytosol_0)
   Genes: kb|g.212103.CDS.292

133. isohexadecanoyl-glycerol-3-phosphate O-acyltransferase (rxn10210_c0), EC 2.3.1.15
   Glycerol-3-phosphate + fa6coa => 1-isohexadecanoyl-sn-glycerol 3-phosphate + CoA  (cytosol_0)
   Genes: (kb|g.212103.CDS.3852 and kb|g.212103.CDS.1411) or kb|g.212103.CDS.219

134. 12-methyl-tridecanoyl-ACP:[acyl-carrier-protein] transferase (rxn05455_c0), EC 2.3.1.0
   12-methyl-tridecanoyl-ACP + CoA <=> ACP + fa1coa  (cytosol_0)
   Genes: kb|g.212103.CDS.1083

135. isotetradecanoyl-glycerol-3-phosphate O-acyltransferase (rxn10207_c0), EC 2.3.1.15
   Glycerol-3-phosphate + fa1coa => 1-isotetradecanoyl-sn-glycerol 3-phosphate + CoA  (cytosol_0)
   Genes: (kb|g.212103.CDS.3852 and kb|g.212103.CDS.1411) or kb|g.212103.CDS.219

136. isotetradecanoyl-1-acylglycerol-3-phosphate O-acyltransferase (rxn10216_c0), EC 2.3.1.51
   1-isotetradecanoyl-sn-glycerol 3-phosphate + fa1coa => CoA + 1,2-diisotetradecanoyl-sn-glycerol 3-phosphate  (cytosol_0)
   Genes: kb|g.212103.CDS.3260 or kb|g.212103.CDS.4320

137. isotetradecanoyl-Diacylglycerol kinase (rxn10255_c0), EC 2.7.1.107
   ATP + 1,2-Diisotetradecanoyl-sn-glycerol <=> 1,2-diisotetradecanoyl-sn-glycerol 3-phosphate + ADP  (cytosol_0)
   Genes: kb|g.212103.CDS.292

138. isotetradecanoyl-phosphatidate cytidylyltransferase (rxn10222_c0), EC 2.7.7.41
   1,2-diisotetradecanoyl-sn-glycerol 3-phosphate + CTP <=> CDP-1,2-diisotetradecanoylglycerol + PPi  (cytosol_0)
   Genes: kb|g.212103.CDS.375

139. isotetradecanoyl-CDPdiacylglycerol:sn-glycerol-3-phosphate 3-phosphatidyltransferase (rxn10261_c0), EC 2.7.8.5
   Glycerol-3-phosphate + CDP-1,2-diisotetradecanoylglycerol <=> Diisotetradecanoylphosphatidylglycerophosphate + CMP  (cytosol_0)
   Genes: kb|g.212103.CDS.2527

140. isotetradecanoyl-Phosphatidylglycerophosphate phosphohydrolase (rxn10267_c0), EC 3.1.3.27
   H2O + Diisotetradecanoylphosphatidylglycerophosphate => H+ + Phosphate + Diisotetradecanoylphosphatidylglycerol  (cytosol_0)
   Genes: kb|g.212103.CDS.2110 or kb|g.212103.CDS.890

141. isotetradecanoyl-CDPdiacylglycerol-serine O-phosphatidyltransferase (rxn10228_c0), EC 2.7.8.8
   CDP-1,2-diisotetradecanoylglycerol + L-Serine => H+ + Diisotetradecanoylphosphatidylserine + CMP  (cytosol_0)
   Genes: kb|g.212103.CDS.3698

142. isotetradecanoyl-phosphatidylserine decarboxylase (rxn10234_c0), EC 4.1.1.65
   2 H+ + Diisotetradecanoylphosphatidylserine <=> CO2 + Diisotetradecanoylphosphatidylethanolamine  (cytosol_0)
   Genes: kb|g.212103.CDS.855

143. 12-methyl-tetra-decanoyl-ACP:[acyl-carrier-protein] transferase (rxn05451_c0), EC 2.3.1.0
   12-methyl-tetra-decanoyl-ACP + CoA <=> ACP + fa4coa  (cytosol_0)
   Genes: kb|g.212103.CDS.1083

144. 2-methylbutanoyl-CoA:[acyl-carrier-protein] transferase (rxn05358_c0), EC 2.3.1.0
   ACP + 2-Methylbutyryl-CoA <=> 2-methylbutyryl-ACP + CoA  (cytosol_0)
   Genes: kb|g.212103.CDS.1083